Organism: Saccharomyces cerevisiae S288C
Source: YMDB

## Proteins
Probable 1-acyl-sn-glycerol-3-phosphate acyltransferase (SLC1, YDL052C, P33333); Glycerol-3-phosphate O-acyltransferase 1 (GPT1, YBL011W, P32784); Glycerol-3-phosphate O-acyltransferase 2 (GPT2, YKR067W, P36148); Lysophospholipid acyltransferase (ALE1, YOR175C, Q08548); CDP-diacylglycerol--glycerol-3-phosphate 3-phosphatidyltransferase (PGS1, YCL004W, P25578); Phosphatidate cytidylyltransferase (CDS1, YBR029C, P38221); Cardiolipin synthase (CRD1, YDL142C, Q07560); Lipase 5 (TGL5, YOR081C, Q12043); Lipase 4 (TGL4, YKR089C, P36165); Phosphatidylglycerophosphatase GEP4, mitochondrial (GEP4, YHR100C, P38812); Taz1p (N1NWI7); Cld1p (N1P9W4); Mitochondrial distribution and morphology protein 35 (MDM35, YKL053C-A, O60200); Mitochondrial distribution and morphology protein 10 (MDM10, YAL010C, P18409); Maintenance of mitochondrial morphology protein 1 (MMM1, YLL006W, P41800); Mitochondrial distribution and morphology protein 34 (MDM34, YGL219C, P53083); Phosphatidate cytidylyltransferase, mitochondrial (TAM41, YGR046W, P53230); Protein UPS1, mitochondrial (UPS1, YLR193C, Q05776); Lysophosphatidic acid:oleoyl-CoA acyltransferase 1 (LOA1, YPR139C, Q06508); Mitochondrial distribution and morphology protein 12 (MDM12, YOL009C, Q92328)

## Metabolites
Coenzyme A; Glycerol 3-phosphate; Pyrophosphate; LPA(16:0/0:0); Cytidine triphosphate; Palmityl-CoA; Dihydroxyacetone phosphate; Cytidine monophosphate; NADPH; NADP; hexadec-2-enoyl-CoA; palmitoyl-CoA; hydron; water; phosphate; PA(16:0/16:1(9Z)); CL(14:0/16:0/16:0/24:0); 1-MLCL(0:0/16:0/16:0/24:0); 2-MLCL(16:0/16:0/24:0/0:0); CDP-DG(14:0/16:0); CDP-DG(16:0/24:0); PA(14:0/16:0); PGP(14:0/16:0); PG(14:0/16:0); Glycerone phosphate

## Reactions of these enzymes among the pathway's metabolites
1. PA(14:0/16:0) + Hydrogen Ion + Cytidine triphosphate => Pyrophosphate + CDP-DG(14:0/16:0); enzyme: Phosphatidate cytidylyltransferase (CDS1), Phosphatidate cytidylyltransferase, mitochondrial (TAM41)
2. CDP-DG(14:0/16:0) + Glycerol 3-phosphate => PGP(14:0/16:0) + Hydrogen Ion + Cytidine monophosphate; enzyme: CDP-diacylglycerol--glycerol-3-phosphate 3-phosphatidyltransferase (PGS1)
3. PGP(14:0/16:0) + Water => Phosphate + PG(14:0/16:0); enzyme: Phosphatidylglycerophosphatase GEP4, mitochondrial (GEP4)
4. PG(14:0/16:0) + CDP-DG(16:0/24:0) => Cytidine monophosphate + Hydrogen Ion + CL(14:0/16:0/16:0/24:0); enzyme: Cardiolipin synthase (CRD1)
5. CL(14:0/16:0/16:0/24:0) => 1-MLCL(0:0/16:0/16:0/24:0); enzyme: Cld1p (N1P9W4)
6. 2-MLCL(16:0/16:0/24:0/0:0) => CL(14:0/16:0/16:0/24:0); enzyme: Taz1p (N1NWI7)

Pathway: Cardiolipin Biosynthesis CL(14:0/16:0/16:0/24:0) (PW008968)